Cardiolipin Biosynthesis CL(i-12:0/13:0/i-21:0/22:0) (SMP0228291)

Organism: Homo sapiens
Category: Metabolite Pathway / Metabolic

Description
Cardiolipin (CL) is an important component of the inner mitochondrial membrane where it constitutes about 20% of the total lipid composition. It is essential for the optimal function of numerous enzymes that are involved in mitochondrial energy metabolism (Wikipedia). Cardiolipin biosynthesis occurs mainly in the mitochondria, but there also exists an alternative synthesis route for CDP-diacylglycerol that takes place in the endoplasmic reticulum. This second route may supplement this pathway. All membrane-localized enzymes are coloured dark green in the image. First, dihydroxyacetone phosphate (or glycerone phosphate) from glycolysis is used by the cytosolic enzyme glycerol-3-phosphate dehydrogenase [NAD(+)] to synthesize sn-glycerol 3-phosphate. Second, the mitochondrial outer membrane enzyme glycerol-3-phosphate acyltransferase esterifies an acyl-group to the sn-1 position of sn-glycerol 3-phosphate to form 1-acyl-sn-glycerol 3-phosphate (lysophosphatidic acid or LPA). Third, the enzyme 1-acyl-sn-glycerol-3-phosphate acyltransferase converts LPA into phosphatidic acid (PA or 1,2-diacyl-sn-glycerol 3-phosphate) by esterifying an acyl-group to the sn-2 position of the glycerol backbone. PA is then transferred to the inner mitochondrial membrane to continue cardiolipin synthesis. Fourth, magnesium-dependent phosphatidate cytidylyltransferase catalyzes the conversion of PA into CDP-diacylglycerol. Fifth, CDP-diacylglycerol--glycerol-3-phosphate 3-phosphatidyltransferase synthesizes phosphatidylglycerophosphate (PGP). Sixth, phosphatidylglycerophosphatase and protein-tyrosine phosphatase dephosphorylates PGP to form phosphatidylglycerol (PG). Last, cardiolipin synthase catalyzes the synthesis of cardiolipin by transferring a phosphatidyl group from a second CDP-diacylglycerol to PG. It requires a divalent metal cation cofactor.

Reactions among these elements
1. Dihydroxyacetone phosphate + NADH => Glycerol 3-phosphate + NAD; catalysed by Glycerol-3-phosphate dehydrogenase [NAD(+)], cytoplasmic (GPD1)
2. Isododecanoyl-CoA + Glycerol 3-phosphate => Coenzyme A + LysoPA(i-12:0/0:0); catalysed by Glycerol-3-phosphate acyltransferase (GPAM)

Proteins
Glycerol-3-phosphate dehydrogenase [NAD(+)], cytoplasmic (GPD1, P21695); 1-Acyl-sn-glycerol-3-phosphate acyltransferase epsilon (AGPAT5, Q9NUQ2); Phosphatidate cytidylyltransferase 2 (CDS2, O95674); CDP-diacylglycerol--glycerol-3-phosphate 3-phosphatidyltransferase, mitochondrial (PGS1, Q32NB8); Phosphatidylglycerophosphatase and protein-tyrosine phosphatase 1 (PTPMT1, Q8WUK0); Cardiolipin synthase (CRLS1, Q9UJA2); Glycerol-3-phosphate acyltransferase

Genes in the diagram
GPAM

Metabolites
Coenzyme A; Cytidine monophosphate; Cytidine triphosphate; Dihydroxyacetone phosphate; Glycerol 3-phosphate; Hydrogen Ion; Isododecanoyl-CoA; LysoPA(i-12:0/0:0); NAD; NADH; PG(16:0/16:0); Phosphate; Pyrophosphate; Tridecanoyl-CoA; Water

References
PMID 16678169, PMID 21173190, PMID 22409430, PMID 16460752, PMID 24549054, PMID 7772607, PMID 14702039, PMID 17974005